Inositol phosphate metabolism - Borreliella burgdorferi CA382
KEGG pathway bbur00562
Organism: Borreliella burgdorferi CA382 (Prokaryotes > Bacteria > Spirochaetota > Borreliella)
Genes are placed on KEGG's reference pathway by orthology. The organism may not use every step.
Class: Metabolism > Carbohydrate metabolism

## Reactions
* 1D-myo-Inositol 3-phosphate => myo-Inositol. 1D-myo-Inositol 3-phosphate + H2O <=> myo-Inositol + Orthophosphate (R01187, EC 3.1.3.25). Catalysed by myo-inositol-1(or 4)-monophosphatase: L144_02555.
* Inositol 1-phosphate => myo-Inositol. Inositol 1-phosphate + H2O <=> myo-Inositol + Orthophosphate (R01185, EC 3.1.3.25). Catalysed by myo-inositol-1(or 4)-monophosphatase: L144_02555.
* Glycerone phosphate => D-Glyceraldehyde 3-phosphate. D-Glyceraldehyde 3-phosphate <=> Glycerone phosphate (R01015, EC 5.3.1.1). Catalysed by triosephosphate isomerase (TIM): tpiA (L144_00275).
* myo-Inositol 4-phosphate => myo-Inositol. myo-Inositol 4-phosphate + H2O <=> myo-Inositol + Orthophosphate (R01186, EC 3.1.3.25). Catalysed by myo-inositol-1(or 4)-monophosphatase: L144_02555.
